Purine metabolism in Candidatus Endolissoclinum patella L2
Subsystem of Path2Models BMID000000142185, a genome-scale metabolic model of Candidatus Endolissoclinum patella L2. It holds 47 reactions and 37 genes.
The model assigns no subsystems; reactions are grouped by the KEGG pathway of their KEGG reaction, so a group may be only a fragment of its pathway. Arrows are two-way because the pipeline did not curate directions.

reaction | equation | compartment | EC | gene rule | PMID
MNXR55861_i: ATP:D-ribose-5-phosphate diphosphotransferase | H(+) + AMP + 5-phosphoribosyl diphosphate <=> ATP + D-ribose 5-phosphate | intracellular | 2.7.6.1 | A1OE_32 | -
MNXR55597_i: 5-phosphoribosylamine:diphosphate phospho-alpha-D-ribosyltransferase (glutamate-amidating) | H2O + L-glutamine zwitterion + 5-phosphoribosyl diphosphate <=> diphosphate(3-) + 5-phosphonato-D-ribosylaminium(1-) + L-glutamate | intracellular | 2.4.2.14 | A1OE_1059 | -
MNXR32727_i: Xanthosine-5'-phosphate:L-glutamine amido-ligase (AMP-forming) | H2O + 5'-xanthylate(2-) + ATP + L-glutamine zwitterion <=> 2 H(+) + diphosphate(3-) + GMP(3-) + AMP + L-glutamate | intracellular | 6.3.4.1, 6.3.5.2 | A1OE_1044 | -
MNXR55855_i: 5'-Phosphoribosylformylglycinamide:L-glutamine amido-ligase (ADP-forming) | H2O + ATP + L-glutamine zwitterion + N(2)-formyl-N(1)-(5-phospho-D-ribosyl)glycinamide(2-) <=> H(+) + 2-(Formamido)-N1-(5-prime-phosphoribosyl)acetamidine + ADP + L-glutamate + phosphate | intracellular | 6.3.5.3 | A1OE_1126 or A1OE_1129 or A1OE_1208 | -
MNXR55853_i: 2-(Formamido)-N1-(5-phosphoribosyl)acetamidine cyclo-ligase (ADP-forming) | H(+) + ATP + 2-(Formamido)-N1-(5-prime-phosphoribosyl)acetamidine <=> H(+) + 5-amino-1-(5-phosphonato-D-ribosyl)imidazol-3-ium + ADP + phosphate | intracellular | 6.3.3.1 | A1OE_1291 | -
MNXR590_i: 5-amino-1-(5-phospho-D-ribosyl)imidazole:carbon-dioxide ligase (ADP-forming) | 2 H(+) + 5-carboxylatoamino-1-(5-O-phosphonato-D-ribosyl)imidazole(3-) + ADP + phosphate <=> ATP + 5-amino-1-(5-phosphonato-D-ribosyl)imidazol-3-ium + bicarbonate | intracellular | 6.3.4.18 | A1OE_540 | -
MNXR2788_i: Xanthosine-5'-phosphate:ammonia ligase (AMP-forming) | 2 H(+) + diphosphate(3-) + GMP(3-) + AMP <=> NH4(+) + 5'-xanthylate(2-) + ATP | intracellular | 6.3.4.1, 6.3.5.2 | A1OE_1044 | -
MNXR3100_i: IMP:NAD+ oxidoreductase | H(+) + NADH(2-) + 5'-xanthylate(2-) <=> IMP(2-) + H2O + NAD(+) | intracellular | 1.1.1.205 | A1OE_1377 | -
MNXR54990_i: IMP:L-aspartate ligase (GDP-forming) | H(+) + IMP(2-) + L-aspartate(1-) + GTP <=> 2 H(+) + GDP(2-) + N(6)-(1,2-dicarboxylatoethyl)-AMP(4-) + phosphate | intracellular | 6.3.4.4 | A1OE_146 | -
MNXR514_i: N6-(1,2-dicarboxyethyl)AMP AMP-lyase (fumarate-forming) | AMP + fumarate(2-) <=> N(6)-(1,2-dicarboxylatoethyl)-AMP(4-) | intracellular | 4.3.2.2 | A1OE_1272 | -
MNXR55888_i: 2'-Deoxyguanosine 5'-diphosphate:oxidized-thioredoxin 2'-oxidoreductase | thioredoxin + GDP(2-) <=> thioredoxin disulfide + H2O + dGDP | intracellular | 1.17.4.1 | A1OE_1136 | -
MNXR55214_i: ATP:dGMP phosphotransferase | dGDP + ADP <=> ATP + dGMP(2-) | intracellular | 2.7.4.12, 2.7.4.8 | A1OE_694 | -
MNXR3894_i: 2'-Deoxyguanosine 5'-triphosphate diphosphohydrolase | H2O + dGTP(3-) <=> H(+) + diphosphate(3-) + dGMP(2-) | intracellular | 3.5.4.25, 3.6.1.-, 3.6.1.19, 3.6.1.23, 3.6.1.55, 3.6.1.56 | A1OE_1141 | -
MNXR59150_i: ATP:polynucleotide adenylyltransferase | ATP + A 3'-phosphopolynucleotide <=> diphosphate(3-) + A 3'-phosphopolynucleotide | intracellular | 2.7.7.19, 2.7.7.48, 2.7.7.6 | A1OE_1441 or A1OE_211 or A1OE_241 or A1OE_242 | -
MNXR59152_i: polyribonucleotide:phosphate adenylyltransferase | A 3'-phosphopolynucleotide + phosphate <=> A 3'-phosphopolynucleotide + ADP | intracellular | 2.7.7.8 | A1OE_60 | -
MNXR59154_i: polyribonucleotide:phosphate guanylyltransferase | A 3'-phosphopolynucleotide + phosphate <=> GDP(2-) + A 3'-phosphopolynucleotide | intracellular | 2.7.7.8 | A1OE_60 | -
MNXR59156_i: GTP:RNA guanylyltransferase (DNA-directed) | A 3'-phosphopolynucleotide + GTP <=> diphosphate(3-) + A 3'-phosphopolynucleotide | intracellular | 2.7.7.48, 2.7.7.6 | A1OE_1441 or A1OE_211 or A1OE_241 or A1OE_242 | -
MNXR14582_i: Deoxyadenosine 5'-triphosphate:DNA deoxynucleotidyltransferase (DNA-directed) | diphosphate(3-) + DNA <=> dATP + DNA | intracellular | 2.7.7.7 | A1OE_1420 or A1OE_1543 or A1OE_4 or A1OE_475 or A1OE_733 or A1OE_781 or A1OE_927 or A1OE_934 | -
MNXR55765_i: ATP:dADP phosphotransferase | ATP + dADP <=> dATP + ADP | intracellular | 2.7.4.6 | A1OE_1419 | -
MNXR59224_i: dATP:pyruvate 2-O-phosphotransferase | pyruvate + dATP <=> H(+) + dADP + phosphoenolpyruvate | intracellular | 2.7.1.40 | A1OE_1419 | -
MNXR55886_i: 2'-Deoxyadenosine 5'-diphosphate:oxidized-thioredoxin 2'-oxidoreductase | thioredoxin + ADP <=> thioredoxin disulfide + H2O + dADP | intracellular | 1.17.4.1 | A1OE_1136 | -
MNXR55198_i: ATP:dAMP phosphotransferase | dADP + ADP <=> ATP + dAMP | intracellular | 2.7.4.11, 2.7.4.3 | A1OE_215 | -
MNXR4545_i: ATP:pyruvate 2-O-phosphotransferase | pyruvate + ATP <=> H(+) + ADP + phosphoenolpyruvate | intracellular | 2.7.1.40 | A1OE_1419 | -
MNXR59149_i: GTP:pyruvate 2-O-phosphotransferase | H(+) + pyruvate + GTP <=> H(+) + GDP(2-) + phosphoenolpyruvate | intracellular | 2.7.1.40 | A1OE_1419 | -
MNXR55568_i: ATP:GMP phosphotransferase | H(+) + GMP(3-) + ATP <=> GDP(2-) + ADP | intracellular | 2.7.4.8 | A1OE_694 | -
MNXR55757_i: ATP:GDP phosphotransferase | H(+) + GTP + ADP <=> ATP + GDP(2-) | intracellular | 2.7.4.6, 2.7.4.8 | A1OE_1419 | -
MNXR59293_i: dGTP:pyruvate 2-O-phosphotransferase | pyruvate + dGTP(3-) <=> H(+) + dGDP + phosphoenolpyruvate | intracellular | 2.7.1.40 | A1OE_1419 | -
MNXR55762_i: ATP:dGDP phosphotransferase | H(+) + ATP + dGDP <=> dGTP(3-) + ADP | intracellular | 2.7.4.6 | A1OE_1419 | -
MNXR14583_i: Deoxyguanosine 5'-triphosphate:DNA deoxynucleotidyltransferase (DNA-directed) | diphosphate(3-) + DNA <=> dGTP(3-) + DNA | intracellular | 2.7.7.7 | A1OE_1420 or A1OE_1543 or A1OE_4 or A1OE_475 or A1OE_733 or A1OE_781 or A1OE_927 or A1OE_934 | -
MNXR4764_i: ATP:sulfate adenylyltransferase | H(+) + ATP + sulfate <=> diphosphate(3-) + adenosine 5'-phosphosulfate | intracellular | 2.7.7.4 | A1OE_1320 or A1OE_1321 | -
MNXR513_i: ATP:adenylylsulfate 3'-phosphotransferase | H(+) + 3'-phosphoadenosine-5'-phosphosulfate + ADP <=> adenosine 5'-phosphosulfate + ATP | intracellular | 2.7.1.25 | A1OE_1320 or A1OE_771 | -
MNXR3904_i: Inosine 5'-triphosphate pyrophosphohydrolase | H2O + ITP(3-) <=> H(+) + diphosphate(3-) + IMP(2-) | intracellular | 3.6.1.-, 3.6.1.19, 3.6.1.8 | A1OE_1141 | -
MNXR3099_i: IMP 1,2-hydrolase (decyclizing) | IMP(2-) + H2O <=> 5-formamido-1-(5-phospho-D-ribosyl)imidazole-4-carboxamide(2-) | intracellular | 2.1.2.3, 3.5.4.10 | A1OE_1240 | -
MNXR588_i: 10-Formyltetrahydrofolate:5'-phosphoribosyl-5-amino-4-imidazolecarboxamide formyltransferase | 10-formyltetrahydrofolate(2-) + 5-amino-1-(5-phospho-D-ribosyl)imidazole-4-carboxamide(2-) <=> 5-formamido-1-(5-phospho-D-ribosyl)imidazole-4-carboxamide(2-) + (6S)-5,6,7,8-tetrahydrofolate | intracellular | 2.1.2.3 | A1OE_1240 or A1OE_1292 | -
MNXR589_i: 5-formaminoimidazole-4-carboxamide-1-beta-D-ribofuranosyl 5'-monophosphate synthetase | ATP + 5-amino-1-(5-phospho-D-ribosyl)imidazole-4-carboxamide(2-) + formate <=> 5-formamido-1-(5-phospho-D-ribosyl)imidazole-4-carboxamide(2-) + ADP + phosphate | intracellular | 6.3.4.- | A1OE_1240 | -
MNXR2551_i: 10-Formyltetrahydrofolate:5'-phosphoribosylglycinamide formyltransferase | H(+) + N(2)-formyl-N(1)-(5-phospho-D-ribosyl)glycinamide(2-) + (6S)-5,6,7,8-tetrahydrofolate <=> 10-formyltetrahydrofolate(2-) + N(1)-(5-phospho-D-ribosyl)glycinamide(1-) | intracellular | 2.1.2.2 | A1OE_1292 or A1OE_1240 | -
MNXR4421_i: 5-Phospho-D-ribosylamine:glycine ligase (ADP-forming) | H(+) + N(1)-(5-phospho-D-ribosyl)glycinamide(1-) + ADP + phosphate <=> glycine + ATP + 5-phosphonato-D-ribosylaminium(1-) | intracellular | 6.3.4.13 | A1OE_1261 | -
MNXR3897_i: GTP diphosphohydrolase (diphosphate-forming) | H2O + GTP <=> H(+) + diphosphate(3-) + GMP(3-) | intracellular | 3.5.4.25, 3.6.1.19, 3.6.1.55, 3.6.1.8, 3.6.1.9 | A1OE_1141 | -
MNXR3896_i: XTP pyrophosphohydrolase | H(+) + diphosphate(3-) + 5'-xanthylate(2-) <=> XTP(3-) + H2O | intracellular | 3.6.1.-, 3.6.1.19 | A1OE_1141 | -
MNXR55792_i: 2'-Deoxyinosine-5'-triphosphate pyrophosphohydrolase | dITP + H2O <=> H(+) + diphosphate(3-) + dIMP | intracellular | 3.6.1.-, 3.6.1.19 | A1OE_1141 | -
MNXR515_i: 1-(5'-Phosphoribosyl)-5-amino-4-(N-succinocarboxamide)-imidazole AMP-lyase | (2S)-2-[5-amino-1-(5-O-phosphonato-beta-D-ribosyl)imidazole-4-carboxamido]succinate <=> 5-amino-1-(5-phospho-D-ribosyl)imidazole-4-carboxamide(2-) + fumarate(2-) | intracellular | 4.3.2.2 | A1OE_1272 | -
MNXR4425_i: 1-(5-Phosphoribosyl)-5-amino-4-carboxyimidazole:L-aspartate ligase (ADP-forming) | H(+) + (2S)-2-[5-amino-1-(5-O-phosphonato-beta-D-ribosyl)imidazole-4-carboxamido]succinate + ADP + phosphate <=> ATP + L-aspartate(1-) + 5-amino-1-(5-phosphonato-D-ribosyl)imidazole-4-carboxylate | intracellular | 6.3.2.6 | A1OE_1121 | -
MNXR591_i: 5-carboxyamino-1-(5-phospho-D-ribosyl)imidazole carboxymutase | 5-amino-1-(5-phosphonato-D-ribosyl)imidazole-4-carboxylate <=> 5-carboxylatoamino-1-(5-O-phosphonato-D-ribosyl)imidazole(3-) | intracellular | 5.4.99.18 | A1OE_541 | -
MNXR883_i: ATP:ADP phosphatransferase | ATP + ADP <=> ATP + ADP | intracellular | 2.4.2.12, 2.7.4.6, 3.6.4.10 | A1OE_1419 | -
MNXR479_i: ATP:AMP phosphotransferase | AMP + ATP <=> 2 ADP | intracellular | 2.7.4.3 | A1OE_215 | -
MNXR55766_i: ATP:IDP phosphotransferase | H(+) + ATP + IDP <=> ITP(3-) + ADP | intracellular | 2.7.4.6 | A1OE_1419 | -
MNXR55758_i: ATP:dIDP phosphotransferase | dIDP + ATP <=> dITP + ADP | intracellular | 2.7.4.6 | A1OE_1419 | -